SRR9220035.asm1 (Gibbons-Lab/2021_microbiome_course_data): Exchange and demand reactions
Organism: an organism or community that the file does not name
242 reactions.

Boundary reactions, cytosol, leaves the system: 2-Octaprenyl-6-hydroxyphenol; P-Cresol; Lipoate (protein bound).
Boundary reactions, extracellular space, both ways: (R)-Propane-1,2-diol; (S)-Propane-1,2-diol; 2,5-diketo-D-gluconate; 2-Dehydro-3-deoxy-D-gluconate; N 2 methyl 3 5 dinitrophenyl 4 methyl 3 5 dinitroaniline; 2 methylpropanoic acid; 2-Phosphoglycolate; 3,4-Dihydroxybenzoate; N N bis 3 5 dinitrotolyl amine; 3 AMP; 3 CMP; Guanosine 3 phosphate; 3 methylbutanoic acid; 3-Oxoadipate; 3 UMP; 4-Aminobutanoate; 4-Amino-5-hydroxymethyl-2-methylpyrimidine; 4-Hydroxy-benzyl alcohol; 4-Hydroxybenzoate; Trans 4 Hydroxy L proline; 4 Oxopentanoate; 5'-deoxyribose; L-alanine-L-glutamate; Alpha L Arabinan; L-Cysteate; 3 Hydroxy 4Z decenic acid; 3 hydroxydecanoic acid; 3 hydroxyoctanoic acid; 3 Hydroxytetradecanoic acid; D-Arabitol; L Arabinitol; Acetoacetate; Acetaldehyde; N-Acetyl-D-glucosamine; N-Acetyl-D-mannosamine; N-Acetylneuraminate; R Acetoin; Acetamide; Adenine; Adenosine; 2-Oxoglutarate; Beta-Alanine; Ala L asp L; Ala L glu L; D-Alanine; L-Alanine; N-Acetyl-D-glucosamine(anhydrous)N-Acetylmuramic acid; L-Arabinose; Arbutin 6-phosphate; Arbutin; L-Arginine; L-Ascorbate; L-Asparagine; L-Aspartate; Biotin; Benzoate; Benzaldehyde; Benzyl alcohol; Calcium; Cellobiose; Cys Gly; Choline; N,N'-diacetylchitobiose; Citrate; Chloride; CO2; Carbon monoxide; Co2+; Creatine cytosol; L-Carnitine; Creatinine; Cytosine; Copper; L-Cysteine; Decanoate (n-C10:0); Dextrin; 4,5-dihydroxy-2,3-pentanedione; Deoxyribose; 1-deoxy-D-xylulose; L Ectoine; Enterochelin; Ethanolamine; Fe2+; Iron (Fe3+); Fe(III)dicitrate; Ferrypyoverdine P putida KT2440 specific; Fe-enterobactin; Folate; D-Fructose; L-fuculose; D-Glucose 1-phosphate; Sn-Glycero-3-phosphocholine; Sn-Glycero-3-phosphoethanolamine; Glycerophosphoglycerol; Sn-Glycero-3-phospho-1-inositol; Glycerophosphoserine; Beta D-Galactose; D-Galactose; Galactitol; D-Glucosamine; Glycolaldehyde; D-Glucose; Alpha D-glucose; L-Glutamine; L-Glutamate; Beta-1,3/1,4-glucan (Barley, n=4, Glc beta1->3,4 Glc); Beta-1,3/1,4-glucan (Barley, n=6, Glc beta1->3,4 Glc); Glutarate; Gly asn L; Gly asp L; Glycine; Gly glu L; Gly pro L C7H12N2O3; D-Glyceraldehyde; Glycine betaine; Glycerol 2-phosphate; Glycerol 3-phosphate; Glycerol; Glycolate; Reduced glutathione; Guanine; Hydrogen; H2O; Hydrogen sulfide; H+; Bicarbonate; L-Histidine; Hexanoate (n-C6:0); Hypoxanthine; Isobutanol; L-Isoleucine; Myo-Inositol; Iron bound extracellular staphyloferrin A; Iron bound extracellular staphyloferrin B; Potassium; Lactose; L-Leucine; Lipoate; Laminaribiose; L-Lysine; D-Malate; Maltose; Maltoheptaose; Maltohexaose; Maltotriose; Maltotetraose; D-Mannose; Mannobiose (beta-1,4); Mannotriose (beta-1,4); Melibiose.
Boundary reactions, extracellular space, both ways: Methanol; Met L ala L C8H16N2O3S; D-Methionine; L-Methionine; L methionine R oxide; L Methionine S oxide; L-methionine-R-sulfoxide; L-Methionine Sulfoxide; Magnesium; S-Methyl-L-methionine; Manganese; D-Mannitol 1-phosphate; D-Mannitol; Molybdate; Methanesulfonate; Nicotinate; Nicotinamide; Ammonium; NMN; Nitrite; Nitrate; O2; Octadecenoate (n-C18:1); Octanoate (n-C8:0); Ornithine; Phenylacetaldehyde; Phenylethyl alcohol; Phenethylamine; L-Phenylalanine; Protoheme; Phosphate; (R)-Pantothenate; Propionate (n-C3:0); Propanoyl phosphate; Diphosphate; L-Proline; Proline-histidine-glutamine tripeptide; O-Phospho-L-serine; Putrescine; Pyoverdine P putida specific; Pyruvate; Alpha-D-Ribose 5-phosphate; Raffinose; Ribitol; D-Ribose; Riboflavin C17H20N4O6; L-Rhamnose; Sulfur; Salmochelin-S4; Salmochelin-S4-Fe-III; D-Sorbitol; Selenate; D-Serine; L-Serine; Serine-glutamine-glycine tripeptide; Shikimate; Selenite; Sulfate; Spermidine; Starch; Staphyloferrin A; Staphyloferrin B; Succinate; Sucrose; L-tartrate; Taurine; Thiamin; L-Threonine; L-Threonine O-3-phosphate; 2 4 6 Trinitrotoluene; Trehalose; L-Tryptophan; Thiosulfate; Trithionate; L-Tyrosine; Undecaprenyl diphosphate; Undecaprenyl phosphate; UMP; Uracil; Urate; Urea; Uridine; L-Valine; Xanthine; Xylotriose; D-Xylose; Xylan (4 backbone units, 1 glcur side chain); Xylobiose; Zinc.